One subsystem of Lactobacillus gallinarum strain An101 (Tjmoutinho/Lactobacillus), a genome-scale metabolic model of Lactobacillus gallinarum: 3 reactions and 1 gene.
The model file names no subsystems; reactions are grouped by the subsystem or pathway that their identifiers have in BiGG, VMH, KEGG or MetaCyc, so a group may be only a fragment of its pathway.

1. rxn07875, EC 1.2.1.-, 1.2.1.86
   H2O + NAD + Geranial ⇌ NADH + 2 H+ + Geranic acid  (cytosol)
   Genes: 52242_._8_._peg_._1163

2. rxn07876, EC 1.2.1.-
   H2O + NAD + (R)-(+)-Citronellal ⇌ NADH + 2 H+ + Citronellate  (cytosol)
   Genes: 52242_._8_._peg_._1163

3. rxn07885, EC 1.2.1.-
   H2O + NAD + (S)-(-)-Citronellal ⇌ NADH + 2 H+ + Citronellate  (cytosol)
   Genes: 52242_._8_._peg_._1163

Subsystem: Geraniol degradation